A KEGG organism pathway
Organism: Allobosea sp. 685 (Prokaryotes > Bacteria > Alphaproteobacteria > Allobosea)
The steps and any description are KEGG's general ones. This genome's genes are matched to them by orthology.
Only part of this genome's gene assignments is listed here.

## Reaction sequence 1 (genes listed for only part of it)
1. D-Glucose 1-phosphate => dTDP-glucose. dTTP + D-Glucose 1-phosphate <=> Diphosphate + dTDP-glucose (R02328, EC 2.7.7.24). Catalysed by glucose-1-phosphate thymidylyltransferase: rfbA (RMR04_27150).
2. dTDP-glucose => dTDP-4-oxo-6-deoxy-D-glucose. dTDP-glucose <=> dTDP-4-oxo-6-deoxy-D-glucose + H2O (R06513, EC 4.2.1.46). Catalysed by dTDP-glucose 4,6-dehydratase: rfbB (RMR04_27135).
3. dTDP-4-oxo-6-deoxy-D-glucose <=> dTDP-4-dehydro-beta-L-rhamnose (R06514, EC 5.1.3.13). Catalysed by dTDP-4-dehydrorhamnose 3,5-epimerase: rfbC (RMR04_27140).
4. dTDP-4-dehydro-beta-L-rhamnose => dTDP-L-rhamnose. Reaction R02777.

This pathway is Polyketide sugar unit biosynthesis - Allobosea sp. 685.
KEGG pathway bose00523
Class: Metabolism > Metabolism of terpenoids and polyketides

## Modules complete in this genome
- dTDP-L-Rha biosynthesis, Glc-1P => dTDP-L-Rha (M00793)
